# Cardiolipin Biosynthesis CL(18:1(9Z)/20:0/20:1(11Z)/20:1(11Z)) (SMP0099499, PW100522)

Organism: Drosophila melanogaster
Category: Metabolic

## Description
Cardiolipin (CL) is an important component of the inner mitochondrial membrane where it constitutes about 20% of the total lipid composition. It is essential for the optimal function of numerous enzymes that are involved in mitochondrial energy metabolism (Wikipedia). Cardiolipin biosynthesis occurs mainly in the mitochondria, but there also exists an alternative synthesis route for CDP-diacylglycerol that takes place in the endoplasmic reticulum. This second route may supplement this pathway. All membrane-localized enzymes are coloured dark green in the image. First, dihydroxyacetone phosphate (or glycerone phosphate) from glycolysis is used by the cytosolic enzyme glycerol-3-phosphate dehydrogenase [NAD(+)] to synthesize sn-glycerol 3-phosphate. Second, the mitochondrial outer membrane enzyme glycerol-3-phosphate acyltransferase esterifies an acyl-group to the sn-1 position of sn-glycerol 3-phosphate to form 1-acyl-sn-glycerol 3-phosphate (lysophosphatidic acid or LPA). Third, the enzyme 1-acyl-sn-glycerol-3-phosphate acyltransferase converts LPA into phosphatidic acid (PA or 1,2-diacyl-sn-glycerol 3-phosphate) by esterifying an acyl-group to the sn-2 position of the glycerol backbone. PA is then transferred to the inner mitochondrial membrane to continue cardiolipin synthesis. Fourth, magnesium-dependent phosphatidate cytidylyltransferase catalyzes the conversion of PA into CDP-diacylglycerol. Fifth, CDP-diacylglycerol--glycerol-3-phosphate 3-phosphatidyltransferase synthesizes phosphatidylglycerophosphate (PGP). Sixth, phosphatidylglycerophosphatase and protein-tyrosine phosphatase dephosphorylates PGP to form phosphatidylglycerol (PG). Last, cardiolipin synthase catalyzes the synthesis of cardiolipin by transferring a phosphatidyl group from a second CDP-diacylglycerol to PG. It requires a divalent metal cation cofactor.

## Steps
1. NADH + Dihydroxyacetone phosphate + Hydrogen Ion => NAD + Glycerol 3-phosphate; enzyme: Glycerol-3-phosphate dehydrogenase [NAD(+)], cytoplasmic (Gpdh)
2. Oleoyl-CoA + Glycerol 3-phosphate => Coenzyme A + LPA(18:1(9Z)/0:0); enzyme: BcDNA.GH07066 (mino)
3. Eicosanoyl-CoA + LPA(18:1(9Z)/0:0) => Coenzyme A + PA(18:1(9Z)/20:0); enzyme: 1-acyl-sn-glycerol-3-phosphate acyltransferase (Agpat1)
4. Transport: PA(18:1(9Z)/20:0) [Mitochondrial Outer Membrane] => PA(18:1(9Z)/20:0) [Mitochondrial Inner Membrane]
5. Cytidine triphosphate + PA(18:1(9Z)/20:0) => CDP-DG(18:1(9Z)/20:0) + Pyrophosphate; enzyme: Phosphatidate cytidylyltransferase (CdsA-RA); EC 2.7.7.41
6. CDP-DG(18:1(9Z)/20:0) + Glycerol 3-phosphate => Cytidine monophosphate + PGP(18:1(9Z)/20:0); enzyme: CDP-diacylglycerol--glycerol-3-phosphate 3-phosphatidyltransferase (PL D); EC 2.7.8.5
7. Water + PGP(18:1(9Z)/20:0) => PG(18:1(9Z)/20:0) + Phosphate; enzyme: Phosphatidylglycerophosphatase and protein-tyrosine phosphatase 1 (PTPMT1)
8. PG(18:1(9Z)/20:0) + CDP-DG(20:1(11Z)/20:1(11Z)) => Cytidine monophosphate + CL(18:1(9Z)/20:0/20:1(11Z)/20:1(11Z)); enzyme: Probable cardiolipin synthase (CMP-forming) (CLS)

## Linked pathways
Glycolysis via Dihydroxyacetone phosphate

## Proteins
Phosphatidate cytidylyltransferase (CdsA-RA, B6IDT4); BcDNA.GH07066 (mino, Q9Y137); 1-acyl-sn-glycerol-3-phosphate acyltransferase (Agpat1, Q9VYJ4); Glycerol-3-phosphate dehydrogenase [NAD(+)], cytoplasmic (Gpdh, Q9VML0); CDP-diacylglycerol--glycerol-3-phosphate 3-phosphatidyltransferase (PL D, Q9VE36); Phosphatidylglycerophosphatase and protein-tyrosine phosphatase 1 (PTPMT1, Q9VCI6); Probable cardiolipin synthase (CMP-forming) (CLS, Q9VBN4)

## Metabolites
CDP-DG(18:1(9Z)/20:0); CDP-DG(20:1(11Z)/20:1(11Z)); CL(18:1(9Z)/20:0/20:1(11Z)/20:1(11Z)); Coenzyme A; Cytidine monophosphate; Cytidine triphosphate; Dihydroxyacetone phosphate; Eicosanoyl-CoA; Glycerol 3-phosphate; Hydrogen Ion; LPA(18:1(9Z)/0:0); NAD; NADH; Oleoyl-CoA; PA(18:1(9Z)/20:0); PG(18:1(9Z)/20:0); PGP(18:1(9Z)/20:0); Phosphate; Pyrophosphate; Water